# Cardiolipin Biosynthesis CL(20:4(5Z,8Z,11Z,14Z)/16:1(9Z)/18:1(9Z)/14:0) (SMP0688819)

Organism: Rattus norvegicus
Category: Metabolite Pathway / Metabolic
Propagated by homology from SMP0236429

## Description
Cardiolipin (CL) is an important component of the inner mitochondrial membrane where it constitutes about 20% of the total lipid composition. It is essential for the optimal function of numerous enzymes that are involved in mitochondrial energy metabolism (Wikipedia). Cardiolipin biosynthesis occurs mainly in the mitochondria, but there also exists an alternative synthesis route for CDP-diacylglycerol that takes place in the endoplasmic reticulum. This second route may supplement this pathway. All membrane-localized enzymes are coloured dark green in the image. First, dihydroxyacetone phosphate (or glycerone phosphate) from glycolysis is used by the cytosolic enzyme glycerol-3-phosphate dehydrogenase [NAD(+)] to synthesize sn-glycerol 3-phosphate. Second, the mitochondrial outer membrane enzyme glycerol-3-phosphate acyltransferase esterifies an acyl-group to the sn-1 position of sn-glycerol 3-phosphate to form 1-acyl-sn-glycerol 3-phosphate (lysophosphatidic acid or LPA). Third, the enzyme 1-acyl-sn-glycerol-3-phosphate acyltransferase converts LPA into phosphatidic acid (PA or 1,2-diacyl-sn-glycerol 3-phosphate) by esterifying an acyl-group to the sn-2 position of the glycerol backbone. PA is then transferred to the inner mitochondrial membrane to continue cardiolipin synthesis. Fourth, magnesium-dependent phosphatidate cytidylyltransferase catalyzes the conversion of PA into CDP-diacylglycerol. Fifth, CDP-diacylglycerol--glycerol-3-phosphate 3-phosphatidyltransferase synthesizes phosphatidylglycerophosphate (PGP). Sixth, phosphatidylglycerophosphatase and protein-tyrosine phosphatase dephosphorylates PGP to form phosphatidylglycerol (PG). Last, cardiolipin synthase catalyzes the synthesis of cardiolipin by transferring a phosphatidyl group from a second CDP-diacylglycerol to PG. It requires a divalent metal cation cofactor.

## References
PMID 15057822, PMID 22673903, PMID 15489334, PMID 15632090